# Vancomycin resistance - Bacillus thuringiensis serovar kurstaki HD73
KEGG pathway btt01502
Organism: Bacillus thuringiensis serovar kurstaki HD73 (Prokaryotes > Bacteria > Bacilli > Bacillus)
Genes are placed on KEGG's reference pathway by orthology. The organism may not use every step.
Class: Human Diseases > Drug resistance: antimicrobial

Interactions and regulation (reference wiring, genes placed by orthology)
  Vancomycin is linked to HD73_3279 [vanSB] (relation type not given).
  HD73_3279 [vanSB] activates HD73_3280 [vanRB]/HD73_5397 [vanRB] by phosphorylation.
  HD73_3280 [vanRB]/HD73_5397 [vanRB] induces expression of HD73_3554 [vanY] group (HD73_3554 [vanY], HD73_5161 [vanY], HD73_4807 [vanY], HD73_2234 [vanY]).

Genes
  HD73_3279: hypothetical protein [K18345; EC 2.7.13.3]
  HD73_3280: Two-component response regulator vanRB [K18344]
  HD73_5397: two-component response regulator VanRB [K18344]
  HD73_3394: D-alanine--D-alanine ligase [K01921; EC 6.3.2.4]
  HD73_0223: D-alanine--D-alanine ligase [K01921; EC 6.3.2.4]
  HD73_2309: Alanine racemase [K01775; EC 5.1.1.1]
  HD73_0230: Alanine racemase [K01775; EC 5.1.1.1]
  HD73_0224: UDP-N-acetylmuramoyl-tripeptide--D-alanyl-D-alanine ligase [K01929; EC 6.3.2.10]
  HD73_4197: Phospho-N-acetylmuramoyl-pentapeptide-transferase [K01000; EC 2.7.8.13]
  HD73_4032: UDP-N-acetylglucosamine--N-acetylmuramyl-(pentapeptide) pyrophosphoryl-undecaprenol N-acetylglucosamine transferase 1 [K02563; EC 2.4.1.227]
  HD73_4194: undecaprenyldiphospho-muramoylpentapeptide beta-N-acetylglucosaminyltransferase [K02563; EC 2.4.1.227]
  HD73_4557: UDP-N-acetylglucosamine--N-acetylmuramyl-(pentapeptide) pyrophosphoryl-undecaprenol N-acetylglucosamine transferase [K02563; EC 2.4.1.227]
  HD73_3554: D-alanyl-D-alanine carboxypeptidase [K07260; EC 3.4.17.14]
  HD73_5161: D-alanyl-D-alanine carboxypeptidase [K07260; EC 3.4.17.14]
  HD73_4807: D-alanyl-D-alanine carboxypeptidase [K07260; EC 3.4.17.14]
  HD73_2234: Peptidase M15B and M15C DD-carboxypeptidase VanY/endolysin [K07260; EC 3.4.17.14]
  HD73_2984: hypothetical protein [K18346]
